EMBL GEMs Pseudomonas fluorescens F113: Alternate Carbon Metabolism
Organism: Pseudomonas fluorescens F113
100 reactions and 110 genes.
The model file names no subsystems; reactions are grouped by the subsystem or pathway that their identifiers have in BiGG, VMH, KEGG or MetaCyc, so a group may be only a fragment of its pathway.

1. 2hh24dd hydratase (2HH24DDH1)
   H2O + 2-Hydroxyhepta-2-4-dienedioate → 2,4-Dihydroxyhept-2-enedioate  (cytosol)
   Genes: WP_003201609.1

2. 2,4-dihydroxyhept-2-ene-1,7-dioic acid aldolase (DHEDAA), EC 4.1.2.52
   2,4-Dihydroxyhept-2-enedioate → Pyruvate + Succinic semialdehyde  (cytosol)
   Genes: WP_014338028.1 or (WP_014338028.1 and WP_014338268.1)

3. 2-dehydro-3-deoxy-6-phosphogalactonate aldolase (DDPGALA), EC 4.1.2.55
   2-Dehydro-3-deoxy-D-galactonate 6-phosphate ⇌ Glyceraldehyde 3-phosphate + Pyruvate  (cytosol)
   Genes: WP_014339482.1

4. Methylisocitrate lyase (MCITL2), EC 4.1.3.30
   Methylisocitrate ⇌ Pyruvate + Succinate  (cytosol)
   Genes: WP_003204061.1 or WP_014336768.1 or HU749_RS11075 [WP_014339271_1]

5. 3-oxoacid CoA-transferase (Succinyl-CoA: 3-methylbutanoate) (OCOAT2r)
   Succinyl-CoA + 3-Methylbutanoic acid ⇌ Succinate + Isovaleryl-CoA  (cytosol)
   Genes: WP_014340845.1

6. 4-methyl-2-oxopentaoate dehydrogenase (ferredoxin) (VOR1b)
   4-Methyl-2-oxopentanoate + Coenzyme A + Ferredoxin (oxidized form 4:2) ⇌ CO2 + H+ + Isovaleryl-CoA + Ferredoxin (reduced form 4:2)  (cytosol)

7. 3-methyl-2-oxobutanoate dehydrogenase (ferredoxin) (VOR2b)
   3-Methyl-2-oxobutanoate + Coenzyme A + Ferredoxin (oxidized form 4:2) ⇌ CO2 + H+ + Isobutyryl-CoA + Ferredoxin (reduced form 4:2)  (cytosol)

8. Propanoyl-CoA: succinate CoA-transferase (PPCSCT), EC 2.8.3.1
   Propanoyl-CoA + Succinate → Propionate (n-C3:0) + Succinyl-CoA  (cytosol)
   Genes: scpC [WP_014335915_1]

9. Acetate-CoA ligase (ADP-forming) (ACCOAL), EC 6.2.1.13
   ATP + Coenzyme A + Propionate (n-C3:0) → ADP + Phosphate + Propanoyl-CoA  (cytosol)
   Genes: WP_014338693.1

10. 2-methylcitrate synthase (MCITS), EC 2.3.3.5
   H2O + Oxaloacetate + Propanoyl-CoA → 2-Methylcitrate + Coenzyme A + H+  (cytosol)
   Genes: prpC [WP_014339418_1]

11. 2-methylcitrate dehydratase (MCITD), EC 4.2.1.79
   2-Methylcitrate → Cis-2-Methylaconitate + H2O  (cytosol)
   Genes: WP_014338997.1

12. 2-methylisocitrate dehydratase (MICITDr), EC 4.2.1.99
   Cis-2-Methylaconitate + H2O ⇌ Methylisocitrate  (cytosol)
   Genes: WP_014339417.1

13. 3-hydroxycinnamate hydroxylase (3HCINNMH), EC 1.14.13.127
   3-hydroxycinnamic acid + H+ + Nicotinamide adenine dinucleotide - reduced + O2 → 2,3-dihydroxicinnamic acid + H2O + Nicotinamide adenine dinucleotide  (cytosol)
   Genes: WP_014337619.1 or WP_014337977.1

14. 2,3-dihydroxycinnamate 1,2-dioxygenase (DHCINDO), EC 1.13.11.16
   2,3-dihydroxicinnamic acid + O2 → H+ + 2-hydroxy-6-ketononatrienedioate  (cytosol)

15. 2-hydroxy-6-ketononotrienedioate hydrolase (HKNTDH), EC 3.7.1.14
   H2O + 2-hydroxy-6-ketononatrienedioate → Fumarate + H+ + 2-Oxopent-4-enoate  (cytosol)
   Genes: WP_014337520.1 or WP_014339123.1

16. 2-oxopent-4-enoate hydratase (OP4ENH), EC 4.2.1.80
   H2O + 2-Oxopent-4-enoate → 4-Hydroxy-2-oxopentanoate  (cytosol)
   Genes: WP_003201609.1 or WP_041475887.1

17. 3-(3-hydroxy-phenyl)propionate hydroxylase (3HPPPNH), EC 1.14.13.127
   3-(3-hydroxy-phenyl)propionate + H+ + Nicotinamide adenine dinucleotide - reduced + O2 → 3-(2,3-Dihydroxyphenyl)propanoate + H2O + Nicotinamide adenine dinucleotide  (cytosol)
   Genes: WP_014337619.1 or WP_014337977.1

18. 2,3-dihydroxypheylpropionate 1,2-dioxygenase (HPPPNDO), EC 1.13.11.16
   3-(2,3-Dihydroxyphenyl)propanoate + O2 → H+ + 2-Hydroxy-6-oxonona-2,4-diene-1,9-dioate  (cytosol)

19. 2-hydroxy-6-ketonona-2,4-dienedioic acid hydrolase (HKNDDH), EC 3.7.1.14
   H2O + 2-Hydroxy-6-oxonona-2,4-diene-1,9-dioate → H+ + 2-Oxopent-4-enoate + Succinate  (cytosol)
   Genes: WP_014337520.1 or WP_014339123.1

20. 5-dehydro-D-gluconate reductase (5DGLCNR), EC 1.1.1.69
   5-Dehydro-D-gluconate + H+ + Nicotinamide adenine dinucleotide phosphate - reduced ⇌ D-Gluconate + Nicotinamide adenine dinucleotide phosphate  (cytosol)
   Genes: WP_014336523.1 or WP_014338888.1 or WP_014339140.1

21. Gluconokinase (GNK), EC 2.7.1.12
   ATP + D-Gluconate → 6-Phospho-D-gluconate + ADP + H+  (cytosol)
   Genes: HU749_RS07760 [WP_014336941_1]

22. Arabinose-5-phosphate isomerase (A5PISO), EC 5.3.1.13
   D-Ribulose 5-phosphate ⇌ D-Arabinose 5-phosphate  (cytosol)
   Genes: WP_014336639.1

23. Alpha-amylase (periplasm) (AAMYLpp)
   1,4-alpha-D-glucan → Maltohexaose  (periplasm)

24. N-acetylmuramate 6-phosphate hydrolase (ACM6PH), EC 4.2.1.126
   N-acetylmuramate 6-phosphate + H2O → N-Acetyl-D-glucosamine 6-phosphate + D-Lactate  (cytosol)

25. Alcohol dehydrogenase (methanol) (ALCD1), EC 1.1.1.244
   Methanol + Nicotinamide adenine dinucleotide ⇌ Formaldehyde + H+ + Nicotinamide adenine dinucleotide - reduced  (cytosol)
   Genes: WP_085982611.1

26. Alcohol dehydrogenase (glycerol) (ALCD19), EC 1.1.1.72
   D-Glyceraldehyde + H+ + Nicotinamide adenine dinucleotide - reduced ⇌ Glycerol + Nicotinamide adenine dinucleotide  (cytosol)
   Genes: WP_014336805.1 or WP_014337635.1 or HU749_RS27125 [WP_014340499_1]

27. Glycerol kinase (GLYK), EC 2.7.1.30
   ATP + Glycerol → ADP + Glycerol 3-phosphate + H+  (cytosol)
   Genes: WP_014339888.1

28. Glycerol-3-phosphate dehydrogenase (NADP) (G3PD2), EC 1.1.1.94
   Glycerol 3-phosphate + Nicotinamide adenine dinucleotide phosphate ⇌ Dihydroxyacetone phosphate + H+ + Nicotinamide adenine dinucleotide phosphate - reduced  (cytosol)
   Genes: HU749_RS21710 [WP_041476079_1]

29. Glycerol-3-phosphatase (G3PT), EC 3.1.3.21
   Glycerol 3-phosphate + H2O → Glycerol + Phosphate  (cytosol)
   Genes: WP_041476292.1

30. Alcohol dehydrogenase (butanol) (ALCD4), EC 1.1.1, 1.1.1.-
   Nicotinamide adenine dinucleotide + Butanol ⇌ Butanal + H+ + Nicotinamide adenine dinucleotide - reduced  (cytosol)
   Genes: HU749_RS27125 [WP_014340499_1] or WP_085982611.1

31. Aldehyde dehydrogenase (butanal, NAD) (ALDD4)
   Butanal + H2O + Nicotinamide adenine dinucleotide → Butyrate (n-C4:0) + 2 H+ + Nicotinamide adenine dinucleotide - reduced  (cytosol)
   Genes: WP_014337617.1 or WP_014337972.1

32. Acetyl-CoA:butyrate-CoA transferase (BUTCT), EC 2.8.3.8
   Acetyl-CoA + Butyrate (n-C4:0) → Acetate + Butanoyl-CoA  (cytosol)
   Genes: WP_003180355.1 and WP_014338893.1

33. Aldehyde dehydrogenase (phenylacetaldehyde, NAD) (ALDD19xr), EC 1.2.1.5
   H2O + Nicotinamide adenine dinucleotide + Phenylacetaldehyde ⇌ 2 H+ + Nicotinamide adenine dinucleotide - reduced + Phenylacetic acid  (cytosol)
   Genes: WP_014338013.1

34. Phenylacetate-CoA ligase (PACCOAL), EC 6.2.1.30
   ATP + Coenzyme A + Phenylacetic acid → AMP + Phenylacetyl-CoA + Diphosphate  (cytosol)
   Genes: WP_014339008.1

35. Ring 1,2-phenylacetyl-CoA epoxidase (NADPH) (PACCOAE)
   H+ + Nicotinamide adenine dinucleotide phosphate - reduced + O2 + Phenylacetyl-CoA → H2O + Nicotinamide adenine dinucleotide phosphate + Ring 1,2-epoxyphenylacetyl-CoA  (cytosol)

36. Ring 1,2-epoxyphenylacetyl-CoA isomerase (oxepin-CoA forming) (REPHACCOAI)
   Ring 1,2-epoxyphenylacetyl-CoA ⇌ 2-oxepin-2(3H)-ylideneacetyl-CoA  (cytosol)
   Genes: WP_014339458.1

37. Oxepin-CoA hydrolase/ 3-oxo-5,6-dehydrosuberyl-CoA semialdehyde dehydrogenase (NADP+) (OXCOAHDH)
   2-oxepin-2(3H)-ylideneacetyl-CoA + 2 H2O + Nicotinamide adenine dinucleotide phosphate → 3-oxo-5,6-dehydrosuberyl-CoA + 2 H+ + Nicotinamide adenine dinucleotide phosphate - reduced  (cytosol)
   Genes: HU749_RS26245 [WP_014340387_1]

38. 3-oxo-5,6-dehydrosuberyl-CoA thiolase (OXDHCOAT), EC 2.3.1.223
   3-oxo-5,6-dehydrosuberyl-CoA + Coenzyme A → 2,3-dehydroadipyl-CoA + Acetyl-CoA  (cytosol)
   Genes: WP_014338828.1 and WP_014339458.1

39. 2,3-dehydroadipyl-CoA hydratase (DHACOAH), EC 4.2.1.17
   2,3-dehydroadipyl-CoA + H2O ⇌ (3S)-3-Hydroxyadipyl-CoA  (cytosol)
   Genes: WP_014336045.1

40. 3-hydroxyadipyl-CoA dehydrogenase (NAD+) (HADPCOADH3), EC 1.1.1.35
   (3S)-3-Hydroxyadipyl-CoA + Nicotinamide adenine dinucleotide ⇌ H+ + Nicotinamide adenine dinucleotide - reduced + 3-Oxoadipyl-CoA  (cytosol)
   Genes: WP_041476432.1

41. Acetyl-CoA:hexanoate-CoA transferase (HXCT), EC 2.8.3.8
   Acetyl-CoA + Hexanoate (n-C6:0) → Acetate + Hexanoyl-CoA (n-C6:0CoA)  (cytosol)
   Genes: WP_003180355.1 and WP_014338893.1

42. Aldehyde dehydrogenase (acetaldehyde, NAD) (ALDD2x), EC 1.2.1.5
   Acetaldehyde + H2O + Nicotinamide adenine dinucleotide → Acetate + 2 H+ + Nicotinamide adenine dinucleotide - reduced  (cytosol)
   Genes: WP_014336325.1 or HU749_RS05400 [WP_014336611_1] or WP_014337617.1 or WP_014337652.1 or WP_014337972.1 or WP_014338223.1 or WP_014338236.1 or exaC [WP_014338422_1] or WP_014340393.1

43. L-fucose isomerase (ARABDI), EC 5.3.1.3
   D Arabinose ⇌ D-Ribulose  (cytosol)
   Genes: WP_014336810.1

44. Arginine deiminase (ARGDr), EC 3.5.3.6
   L-Arginine + H2O → L-Citrulline + Ammonium  (cytosol)
   Genes: arcA [WP_014336902_1]

45. 3,5-cyclic-nucleotide phosphodiesterase (CDGUNPD)
   H2O + Cyclic diguanosine monophosphate → H+ + 5-Phosphoguanylyl(3->5)guanosine  (cytosol)
   Genes: WP_014335941.1 or WP_014337289.1 or WP_014337450.1 or WP_014337832.1 or WP_014338000.1 or WP_014338969.1 or WP_014338982.1 or WP_014339974.1 or WP_041476008.1 or WP_041476420.1

46. D(-)-tartrate dehydratase (DTARTD), EC 4.2.1.81
   D-tartrate → H2O + Oxaloacetate  (cytosol)
   Genes: queD [WP_003203918_1]

47. Beta-fructofuranosidase (FFSD), EC 3.2.1.26
   H2O + Sucrose 6-phosphate → D-Fructose + D-Glucose 6-phosphate  (cytosol)
   Genes: WP_014337991.1

48. Hexokinase (D-fructose:ATP) (HEX7), EC 2.7.1.4
   ATP + D-Fructose → ADP + D-Fructose 6-phosphate + H+  (cytosol)
   Genes: WP_014338169.1

49. Xylose isomerase (XYLI2), EC 5.3.1.5
   D-Glucose ⇌ D-Fructose  (cytosol)
   Genes: WP_014338617.1

50. Phosphoglucomutase (PGMT), EC 5.4.2.5
   D-Glucose 1-phosphate ⇌ D-Glucose 6-phosphate  (cytosol)
   Genes: WP_014338232.1

51. Formyl-CoA Transferase (FORCT), EC 2.8.3.16
   Formyl-CoA + Oxalate ⇌ Formate + Oxalyl-CoA  (cytosol)
   Genes: WP_003198107.1 or WP_014335920.1

52. Fructose-1-phosphate kinase (FRUK), EC 2.7.1.56
   ATP + D-Fructose 1-phosphate → ADP + D-Fructose 1,6-bisphosphate + H+  (cytosol)
   Genes: WP_014336588.1

53. Galactarate dehydratase (GALCTD), EC 4.2.1.42
   D-Galactarate → 5-Dehydro-4-deoxy-D-glucarate + H2O  (cytosol)
   Genes: garD [WP_014336613_1]

54. 5-dehydro-4-deoxyglucarate aldolase (GLCRAL), EC 4.1.2.20
   5-Dehydro-4-deoxy-D-glucarate → 2-Hydroxy-3-oxopropanoate + Pyruvate  (cytosol)

55. Hydroxypyruvate isomerase (HPYRI), EC 5.3.1.22
   Hydroxypyruvate ⇌ 2-Hydroxy-3-oxopropanoate  (cytosol)
   Genes: WP_014336666.1 or WP_014339600.1

56. Tartronate semialdehyde reductase (TRSARr), EC 1.1.1.60
   2-Hydroxy-3-oxopropanoate + H+ + Nicotinamide adenine dinucleotide - reduced ⇌ (R)-Glycerate + Nicotinamide adenine dinucleotide  (cytosol)
   Genes: WP_014339601.1

57. Galactonate dehydratase (GALCTND), EC 4.2.1.6
   D-Galactonate → 2-Dehydro-3-deoxy-D-galactonate + H2O  (cytosol)
   Genes: dgoD [WP_003179439_1] or WP_014339482.1

58. 2-dehydro-3-deoxygalactonokinase (DDGALK), EC 2.7.1.58
   2-Dehydro-3-deoxy-D-galactonate + ATP → 2-Dehydro-3-deoxy-D-galactonate 6-phosphate + ADP + H+  (cytosol)
   Genes: WP_014339483.1

59. Glucarate dehydratase (GLCRD), EC 4.2.1.40
   D-Glucarate → 5-Dehydro-4-deoxy-D-glucarate + H2O  (cytosol)
   Genes: WP_014338637.1 or WP_014339146.1

60. Glucuronate isomerase (D-glucuronate) (GUI1), EC 5.3.1.12
   D-Glucuronate ⇌ D-Fructuronate  (cytosol)

61. Mannonate oxidoreductase (MANAO), EC 1.1.1.57
   D-Mannonate + Nicotinamide adenine dinucleotide ⇌ D-Fructuronate + H+ + Nicotinamide adenine dinucleotide - reduced  (cytosol)
   Genes: WP_014338171.1

62. Hydroxypyruvate reductase (NADH) (HPYRRx), EC 1.1.1.81
   H+ + Hydroxypyruvate + Nicotinamide adenine dinucleotide - reduced → (R)-Glycerate + Nicotinamide adenine dinucleotide  (cytosol)
   Genes: WP_014336650.1 or WP_014337758.1 or WP_014339001.1

63. Hydroxypyruvate reductase (NADPH) (HPYRRy), EC 1.1.1.81
   H+ + Hydroxypyruvate + Nicotinamide adenine dinucleotide phosphate - reduced → (R)-Glycerate + Nicotinamide adenine dinucleotide phosphate  (cytosol)
   Genes: WP_014337758.1

64. Ketoinositol reductase (INOSR)
   Myo-Inositol + Nicotinamide adenine dinucleotide phosphate ⇌ H+ + Nicotinamide adenine dinucleotide phosphate - reduced + 2-Inosose  (cytosol)
   Genes: WP_014337565.1

65. B-galactosidase (LACZ), EC 3.2.1.23
   H2O + Lactose → D-Galactose + D-Glucose  (cytosol)
   Genes: WP_014336985.1

66. Galactokinase (GALKr), EC 2.7.1.6
   ATP + D-Galactose ⇌ ADP + Alpha-D-Galactose 1-phosphate + H+  (cytosol)

67. B-galactosidase (LACZpp), EC 3.2.1.23
   H2O + Lactose → D-Galactose + D-Glucose  (periplasm)
   Genes: WP_014336985.1

68. Lactaldehyde dehydrogenase (LCADi), EC 1.2.1.22
   H2O + L-Lactaldehyde + Nicotinamide adenine dinucleotide → 2 H+ + L-Lactate + Nicotinamide adenine dinucleotide - reduced  (cytosol)
   Genes: WP_014337617.1 or WP_014337635.1 or WP_014337652.1 or WP_014337972.1 or WP_014338267.1

69. Lacaldehyde reductase (S-propane-1,2-diol forming) (LCARS), EC 1.1.1.77
   H+ + L-Lactaldehyde + Nicotinamide adenine dinucleotide - reduced ⇌ (S)-Propane-1,2-diol + Nicotinamide adenine dinucleotide  (cytosol)
   Genes: WP_014337557.1 or WP_014338866.1 or HU749_RS27125 [WP_014340499_1]

70. Malate decarboxylating oxidoreductase (decarboxylating) (MALDDH), EC 1.1.1.83
   D-Malate + Nicotinamide adenine dinucleotide → CO2 + Nicotinamide adenine dinucleotide - reduced + Pyruvate  (cytosol)
   Genes: WP_014337755.1

71. Methylmalonyl-CoA decarboxylase (MMCD), EC 4.1.1.9
   H+ + (S)-Methylmalonyl-CoA → CO2 + Propanoyl-CoA  (cytosol)

72. D-mannonate hydrolyase (MNNH), EC 4.2.1.8
   D-Mannonate → 2-Dehydro-3-deoxy-D-gluconate + H2O  (cytosol)

73. 2-dehydro-3-deoxygluconokinase (DDGLK), EC 2.7.1.45
   2-Dehydro-3-deoxy-D-gluconate + ATP → 2-Dehydro-3-deoxy-D-gluconate 6-phosphate + ADP + H+  (cytosol)
   Genes: WP_014338690.1

74. Phosphoglycolate phosphatase (PGLYCP), EC 3.1.3.18
   2-Phosphoglycolate + H2O → Glycolate + Phosphate  (cytosol)
   Genes: WP_014335880.1 or WP_014338210.1 or WP_014340497.1

75. Phosphomannomutase (PMANM), EC 5.4.2.8
   D-Mannose 1-phosphate ⇌ D-Mannose 6-phosphate  (cytosol)
   Genes: WP_014340859.1

76. Ribokinase (RBK), EC 2.7.1.15
   ATP + D-Ribose → ADP + H+ + Alpha-D-Ribose 5-phosphate  (cytosol)
   Genes: WP_014337545.1

77. Sucrose hydrolyzing enzyme (SUCR), EC 3.2.1.48
   H2O + Sucrose → D-Fructose + D-Glucose  (cytosol)
   Genes: WP_014337991.1

78. Taurine dioxygenase (TAUDO), EC 1.14.11.17
   2-Oxoglutarate + O2 + Taurine → Aminoacetaldehyde + CO2 + H+ + Sulfite + Succinate  (cytosol)
   Genes: WP_014335969.1 or WP_014336028.1 or WP_014338053.1

79. Trehalose-6-phosphate hydrolase (TRE6PH), EC 3.2.1.93
   H2O + Alpha,alpha'-Trehalose 6-phosphate → D-Glucose 6-phosphate + D-Glucose  (cytosol)
   Genes: WP_014336715.1 or WP_014338634.1

80. Alpha,alpha-trehalase (periplasm) (TREHpp), EC 3.2.1.28
   H2O + Trehalose → 2 D-Glucose  (periplasm)
   Genes: WP_014337997.1

81. UDPglucose 4-epimerase (UDPG4E), EC 5.1.3.2
   UDPglucose ⇌ UDPgalactose  (cytosol)
   Genes: WP_014337145.1 or WP_014337850.1 or HU749_RS13695 [WP_014338495_1] or WP_014340454.1

82. Xylose isomerase (XYLI1), EC 5.3.1.5
   D-Xylose ⇌ D-Xylulose  (cytosol)
   Genes: WP_014338617.1

83. Xylulokinase (XYLK), EC 2.7.1.17
   ATP + D-Xylulose → ADP + H+ + D-Xylulose 5-phosphate  (cytosol)
   Genes: WP_014338170.1

84. Amylomaltase (maltotriose) (AMALT1), EC 2.4.1.25
   Maltose + Maltotriose → D-Glucose + Maltotetraose  (cytosol)
   Genes: WP_014338244.1

85. Amylomaltase (maltotetraose) (AMALT2), EC 2.4.1.25
   Maltose + Maltotetraose → D-Glucose + Maltopentaose  (cytosol)
   Genes: WP_014338244.1

86. Amylomaltase (maltopentaose) (AMALT3), EC 2.4.1.25
   Maltose + Maltopentaose → D-Glucose + Maltohexaose  (cytosol)
   Genes: WP_014338244.1

87. Amylomaltase (maltohexaose) (AMALT4), EC 2.4.1.25
   Maltose + Maltohexaose → D-Glucose + Maltoheptaose  (cytosol)
   Genes: WP_014338244.1

88. Maltooligosyltrehalose synthase (maltoheptaose) (MOTS4)
   Maltoheptaose → Maltopentaosyltrehalose  (cytosol)
   Genes: WP_014338243.1

89. Maltooligosyltrehalose trehalohydrolase (maltopentaosyltrehalose) (MOTH4)
   H2O + Maltopentaosyltrehalose → Maltopentaose + Trehalose  (cytosol)
   Genes: WP_041475913.1

90. Maltooligosyltrehalose synthase (maltopentaose) (MOTS2)
   Maltopentaose → Maltotriosyltrehalose  (cytosol)
   Genes: WP_014338243.1

91. Maltooligosyltrehalose trehalohydrolase (maltotriosyltrehalose) (MOTH2)
   H2O + Maltotriosyltrehalose → Maltotriose + Trehalose  (cytosol)
   Genes: WP_041475913.1

92. Maltose trehalose isomerase (MTI), EC 5.4.99.16
   Trehalose ⇌ Maltose  (cytosol)
   Genes: WP_014338635.1

93. Maltooligosyltrehalose synthase (maltohexaose) (MOTS3)
   Maltohexaose → Maltotetraosyltrehalose  (cytosol)
   Genes: WP_014338243.1

94. Maltooligosyltrehalose trehalohydrolase (maltotetraosyltrehalose) (MOTH3)
   H2O + Maltotetraosyltrehalose → Maltotetraose + Trehalose  (cytosol)
   Genes: WP_041475913.1

95. Maltooligosyltrehalose synthase (maltotetraose) (MOTS1)
   Maltotetraose → Maltosyltrehalose  (cytosol)
   Genes: WP_014338243.1

96. Maltooligosyltrehalose trehalohydrolase (maltosyltrehalose) (MOTH1)
   H2O + Maltosyltrehalose → Maltose + Trehalose  (cytosol)
   Genes: WP_041475913.1

97. Gamma-glutamyl-gamma aminobutyric acid dehydrogenase (GGGABADr), EC 1.2.1.-
   Gamma-glutamyl-gamma-butyraldehyde + H2O + Nicotinamide adenine dinucleotide phosphate ⇌ Gamma-glutamyl-gamma aminobutyric acid + 2 H+ + Nicotinamide adenine dinucleotide phosphate - reduced  (cytosol)
   Genes: WP_014337652.1

98. Gamma-glutamyl-gamma-aminobutyric acid hydrolase (GGGABAH), EC 3.5.1.94
   Gamma-glutamyl-gamma aminobutyric acid + H2O → 4-Aminobutanoate + L-Glutamate  (cytosol)
   Genes: WP_014340746.1

99. Gamma glutamyl putrescine synthase (GGPTRCS), EC 6.3.1.11
   ATP + L-Glutamate + Putrescine → ADP + Gamma-glutamyl-putrescine + H+ + Phosphate  (cytosol)
   Genes: WP_014340747.1

100. Gamma glutamyl putrescine oxidase (GGPTRCO)
   Gamma-glutamyl-putrescine + H2O + O2 → Gamma-glutamyl-gamma-butyraldehyde + Hydrogen peroxide + Ammonium  (cytosol)
   Genes: WP_014337463.1